One subsystem of Path2Models BMID000000141804, a genome-scale metabolic model of Sulfurimonas autotrophica (strain ATCC BAA-671 / DSM 16294 / JCM 11897 / OK10): 1 reaction and 1 gene.
The model assigns no subsystems; reactions are grouped by the KEGG pathway of their KEGG reaction, so a group may be only a fragment of its pathway. Arrows are two-way because the pipeline did not curate directions.

- Dolichyl diphosphate + MNXM9288 <=> Protein asparagine + MNXM9308 in the intracellular. R05976_c (EC 2.4.99.18), encoded by Saut_1513. KEGG R05976.

Subsystem: N-Glycan biosynthesis